Reactions with no subsystem in Eshraghiella crossota CAG:259 (part 1 of 2)
Subsystem of 1263062.0 (lanl/friendlyNets), a genome-scale metabolic model of Eshraghiella crossota CAG:259. It holds 189 reactions and 167 genes.

reaction | equation | compartment | EC | gene rule | PMID
FACOAL160(ISO) | fa6 + ATP + CoA -> AMP + fa6coa + PPi | cytosol | 6.2.1.3 | CCY77037.1 or CCY78440.1 | -
DNA replication | -> DNA replication | cytosol | - | CCY78331.1 or (CCY75877.1 and CCY76506.1 and (CCY78231.1 or CCY75942.1) and (CCY75412.1 or CCY77068.1) and CCY78020.1 and CCY76499.1 and CCY77014.1 and CCY77500.1 and CCY77991.1 and CCY76497.1 and CCY78019.1 and CCY76505.1 and CCY78533.1 and CCY76360.1 and CCY76905.1) or CCY78056.1 or CCY78067.1 | -
biomass | 0.00719528 Siroheme + 0.00719528 Calomide + 0.00719528 Mn2+ + 0.0251172 Phosphatidylglycerol dioctadecanoyl + 0.00309563 Stearoyllipoteichoic acid (n=24), linked, unsubstituted + 0.00309563 Stearoyllipoteichoic acid (n=24), linked, glucose substituted + 0.0251172 phosphatidylethanolamine dioctadecanoyl + 0.00719528 Heme + 0.0251172 Stearoylcardiolipin (B. subtilis) + 0.00309563 Stearoyllipoteichoic acid (n=24), linked, N-acetyl-D-glucosamine + 0.00309563 tcam + 0.00719528 GSH + 0.00719528 Menaquinone 8 + 0.00309563 Stearoyllipoteichoic acid (n=24), linked, D-alanine substituted + 0.00719528 Cl- + 0.00719528 2-Demethylmenaquinone 8 + 0.0116907 dGTP + 0.00719528 S-Adenosyl-L-methionine + 0.409331 Glycine + 0.176189 L-Phenylalanine + RNA transcription + Protein biosynthesis + 0.161028 L-Proline + 0.00719528 Tetrahydrofolate + 0.00719528 FAD + 0.0544956 L-Tryptophan + 0.0151845 TTP + 0.0424026 GTP + 0.00309563 glycerol teichoic acid (n=45), linked, unsubstituted + 0.11104 L-Tyrosine + 0.186842 L-Threonine + 0.267561 L-Alanine + 0.00719528 Sulfate + 0.0261242 CTP + 0.261005 L-Glutamine + 41.2914 ATP + 0.00719528 NADP + 0.056954 L-Cysteine + 0.00719528 Fe2+ + 0.00719528 BIOT + 0.193398 L-Arginine + 0.00719528 Putrescine + 0.34746 L-Leucine + 0.00719528 UDP-N-acetylglucosamine + 0.00719528 CoA + 0.00719528 ACP + 0.00719528 Spermidine + 0.148326 L-Aspartate + 0.00719528 TPP + 0.00309563 glycerol teichoic acid (n=45), linked, D-ala substituted + 0.00719528 Mg + 0.00309563 Bactoprenyl diphosphate + 0.00719528 NAD + DNA replication + 0.261005 L-Glutamate + 0.00309563 Peptidoglycan polymer (n subunits) + 0.0151845 dATP + 0.00719528 FMN + 0.00719528 Ca2+ + 0.00719528 K+ + 0.216753 L-Serine + 0.00719528 Zn2+ + 0.307716 L-Valine + 0.148326 L-Asparagine + 41.257 H+ + 0.0819482 L-Histidine + 0.113498 L-Methionine + 0.0116907 dCTP + 0.00719528 Riboflavin + 0.270429 L-Isoleucine + 0.0282247 UTP + 0.00719528 5-Methyltetrahydrofolate + 0.00719528 fe3 + 0.323695 L-Lysine + 0.00719528 10-Formyltetrahydrofolate + 0.00309563 glycerol teichoic acid (n=45), linked, glucose substituted + 0.00719528 Ubiquinone-8 + 0.00719528 Co2+ + 0.00719528 Cu2+ + 0.00719528 Pyridoxal phosphate -> 0.00719528 Cobinamide + 0.00719528 apo-ACP + 0.00719528 Dimethylbenzimidazole + Biomass + 41.2498 Phosphate + 41.257 ADP + 0.0123825 Peptidoglycan polymer (n-1 subunits) + 45.354 H2O + 0.184897 PPi | cytosol | - | - | -
Teichoic acid (glucose substituted) export | Prenol-45n teichoic acid-glucose substituted + Peptidoglycan polymer (n-1 subunits) <-> glycerol teichoic acid (n=45), linked, glucose substituted + H+ + Undecaprenylphosphate | cytosol | 3.6.3.40 | CCY76120.1 or CCY76385.1 | -
Teichoic acid (unsubstituted) export | Prenol-45n teichoic acid + Peptidoglycan polymer (n-1 subunits) <-> glycerol teichoic acid (n=45), linked, unsubstituted + H+ + Undecaprenylphosphate | cytosol | 3.6.3.40 | CCY76120.1 or CCY76385.1 | -
Teichoic acid (D-alanine substituted) export | Prenol-45n teichoic acid-alanine substituted + Peptidoglycan polymer (n-1 subunits) <-> glycerol teichoic acid (n=45), linked, D-ala substituted + H+ + Undecaprenylphosphate | cytosol | 3.6.3.40 | CCY76120.1 or CCY76385.1 | -
Peptidoglycan subunit synthesis | Undecaprenyl-diphospho-N-acetylmuramoyl--N-acetylglucosamine-L-ala-D-glu-meso-2-6-diaminopimeloyl-D-ala-D-ala + Peptidoglycan polymer (n-1 subunits) <-> Bactoprenyl diphosphate + Peptidoglycan polymer (n subunits) | cytosol | - | CCY76035.1 or CCY75761.1 | -
aminopeptidase | gly-asp-L + H2O <-> Glycine + L-Aspartate | cytosol | 3.4.13.18 | CCY75538.1 or CCY76417.1 | -
Gly-Phe aminopeptidase | Gly-Phe + H2O <-> L-Phenylalanine + Glycine | cytosol | 3.4.11.2 | CCY75538.1 or CCY76417.1 | -
aminopeptidase | L-alanylglycine + H2O <-> L-Alanine + Glycine | cytosol | 3.4.13.18 | CCY75538.1 or CCY76417.1 | -
Gly-Try aminopeptidase | Gly-Tyr + H2O <-> L-Tyrosine + Glycine | cytosol | 3.4.11.2 | CCY75538.1 or CCY76417.1 | -
aminopeptidase | Gly-Gln + H2O <-> Glycine + L-Glutamine | cytosol | 3.4.13.18 | CCY75538.1 or CCY76417.1 | -
Gly-Cys aminopeptidase | Gly-Cys + H2O <-> Glycine + L-Cysteine | cytosol | 3.4.11.2 | CCY75538.1 or CCY76417.1 | -
methionyl aminopeptidase | gly-glu-L + H2O <-> L-Glutamate + Glycine | cytosol | - | CCY75538.1 or CCY76417.1 | -
10-Formyltetrahydrofolate:L-glutamate ligase (ADP-forming) | 10-Formyltetrahydrofolate + ATP + L-Glutamate -> 10-Formyl-THF-L-glutamate + ADP + Phosphate + H+ | cytosol | 6.3.2.12, 6.3.2.17 | (CCY78409.1 or CCY76626.1) and (CCY78409.1 or CCY76626.1) | -
methionyl aminopeptidase | ala-L-glu-L + H2O <-> L-Glutamate + L-Alanine | cytosol | - | CCY75538.1 or CCY76417.1 | -
methionyl aminopeptidase | ala-L-Thr-L + H2O <-> L-Threonine + L-Alanine | cytosol | - | CCY75538.1 or CCY76417.1 | -
aminopeptidase | Ala-Gln + H2O <-> L-Alanine + L-Glutamine | cytosol | 3.4.13.18 | CCY75538.1 or CCY76417.1 | -
aminopeptidase | ala-L-asp-L + H2O <-> L-Alanine + L-Aspartate | cytosol | 3.4.13.18 | CCY75538.1 or CCY76417.1 | -
aminopeptidase | Ala-His + H2O <-> L-Alanine + L-Histidine | cytosol | 3.4.13.18 | CCY75538.1 or CCY76417.1 | -
methionyl aminopeptidase | met-L-ala-L + H2O + H+ <-> L-Alanine + L-Methionine | cytosol | - | CCY75538.1 or CCY76417.1 | -
aminopeptidase | Gly-Met + H2O <-> Glycine + L-Methionine | cytosol | 3.4.13.18 | CCY75538.1 or CCY76417.1 | -
Gly-Leu aminopeptidase | Gly-Leu + H2O <-> Glycine + L-Leucine | cytosol | 3.4.11.2 | CCY75538.1 or CCY76417.1 | -
methionyl aminopeptidase | gly-asn-L + H2O <-> Glycine + L-Asparagine | cytosol | - | CCY75538.1 or CCY76417.1 | -
O-Succinyl-L-homoserine succinate-lyase (adding cysteine) | Cystathionine + Succinate + H+ <-> L-Cysteine + O-Succinyl-L-homoserine | cytosol | 2.5.1.48 | CCY77236.1 | -
Lysophospholipase L1 (2-acylglycerophosphoethanolamine, n-C16:1) (periplasm) | 1-Acyl-sn-glycero-3-phosphoethanolamine hexadec-9-enoyl + H2O <-> Glycerophosphoethanolamine + hexadecenoate + H+ | cytosol | 3.1.1.5 | CCY75810.1 | -
Lysophospholipase L2 (2-acylglycerophosphoethanolamine, n-C12:0) | 2-Acyl-sn-glycero-3-phosphoethanolamine dodecanoyl + H2O <-> H+ + Glycerophosphoethanolamine + ddca | cytosol | 3.1.1.5 | CCY75810.1 | -
Lysophospholipase L1 (2-acylglycerophosphoethanolamine, n-C18:1) (periplasm) | L-2-Lysophosphatidylethanolamine + H2O <-> H+ + Glycerophosphoethanolamine + octadecenoate | cytosol | 3.1.1.5 | CCY75810.1 | -
Lysophospholipase L2 (2-acylglycerophosphoethanolamine, n-C16:0) | 2-Acyl-sn-glycero-3-phosphoethanolamine (n-C16:0) + H2O <-> Palmitate + H+ + Glycerophosphoethanolamine | cytosol | 3.1.1.5 | CCY75810.1 | -
Lysophospholipase L1 (2-acylglycerophosphotidate, n-C16:0) (periplasm) | 1-hexadecanoyl-sn-glycerol 3-phosphate + H2O <-> 2 H+ + Glycerol-3-phosphate + Palmitate | cytosol | 3.1.1.5 | CCY75810.1 | -
isopentadecanoyl-CDPdiacylglycerol:sn-glycerol-3-phosphate 3-phosphatidyltransferase | Glycerol-3-phosphate + CDP-1,2-diisopentadecanoylglycerol <-> Diisopentadecanoylphosphatidylglycerophosphate + CMP | cytosol | 2.7.8.5 | CCY78360.1 | -
Lysophospholipase L2 (2-acylglycerophosphotidate, n-C12:0) | 2-dodecanoyl-sn-glycerol 3-phosphate + H2O <-> ddca + 2 H+ + Glycerol-3-phosphate | cytosol | 3.1.1.5 | CCY75810.1 | -
Lysophospholipase L1 (2-acylglycerophosphotidate, n-C12:0) (periplasm) | 1-dodecanoyl-sn-glycerol 3-phosphate + H2O <-> H+ + Glycerol-3-phosphate + ddca | cytosol | 3.1.1.5 | CCY75810.1 | -
Lysophospholipase L2 (2-acylglycerophosphotidate, n-C18:1) | 2-octadec-11-enoyl-sn-glycerol 3-phosphate + H2O <-> octadecenoate + 2 H+ + Glycerol-3-phosphate | cytosol | 3.1.1.5 | CCY75810.1 | -
Lysophospholipase L1 (2-acylglycerophosphotidate, n-C18:1) (periplasm) | 1-octadec-11-enoyl-sn-glycerol 3-phosphate + H2O <-> 2 H+ + Glycerol-3-phosphate + octadecenoate | cytosol | 3.1.1.5 | CCY75810.1 | -
anteisopentadecanoyl-CDPdiacylglycerol:sn-glycerol-3-phosphate 3-phosphatidyltransferase | CDP-1,2-dianteisopentadecanoylglycerol + Glycerol-3-phosphate <-> Dianteisopentadecanoylphosphatidylglycerophosphate + CMP | cytosol | 2.7.8.5 | CCY78360.1 | -
Phosphatidylglycerol synthase (n-C16:0) | CDP-1,2-dihexadecanoylglycerol + Glycerol-3-phosphate <-> Phosphatidylglycerophosphate dihexadecanoyl + CMP | cytosol | 2.7.8.5 | CCY78360.1 | -
Phosphatidylglycerol synthase (n-C18:1) | CDP-1,2-dioctadec-11-enoylglycerol + Glycerol-3-phosphate <-> Phosphatidylglycerophosphate dioctadec-11-enoyl + CMP | cytosol | 2.7.8.5 | CCY78360.1 | -
Lysophospholipase L2 (2-acylglycerophosphotidate, n-C18:0) | 2-octadecanoyl-sn-glycerol 3-phosphate + H2O <-> ocdca + 2 H+ + Glycerol-3-phosphate | cytosol | 3.1.1.5 | CCY75810.1 | -
Lysophospholipase L1 (2-acylglycerophosphotidate, n-C18:0) (periplasm) | 1-octadecanoyl-sn-glycerol 3-phosphate + H2O <-> H+ + Glycerol-3-phosphate + ocdca | cytosol | 3.1.1.5 | CCY75810.1 | -
isohexadecanoyl-CDPdiacylglycerol:sn-glycerol-3-phosphate 3-phosphatidyltransferase | Glycerol-3-phosphate + CDP-1,2-diisohexadecanoylglycerol <-> Diisohexadecanoylphosphatidylglycerophosphate + CMP | cytosol | 2.7.8.5 | CCY78360.1 | -
Lysophospholipase L2 (2-acylglycerophosphotidate, n-C16:1) | 2-hexadec-9-enoyl-sn-glycerol 3-phosphate + H2O <-> 2 H+ + Glycerol-3-phosphate + hexadecenoate | cytosol | 3.1.1.5 | CCY75810.1 | -
glycerol-3-phosphate acyltransferase (C12:0) | Glycerol-3-phosphate + Dodecanoyl-ACP -> ACP + 1-dodecanoyl-sn-glycerol 3-phosphate | cytosol | 2.3.1.15 | CCY78531.1 or CCY77038.1 or CCY76148.1 or CCY77034.1 | -
acyl-[acyl-carrier-protein] synthetase  (n-C16:1) | ATP + ACP + hexadecenoate -> Hexadecenoyl-ACP + PPi + AMP + 2 H+ | cytosol | 6.2.1.20 | CCY78531.1 or CCY77038.1 or CCY76148.1 or CCY77034.1 | -
laurate-[acyl-carrier-protein] ligase | ATP + ddca + ACP -> PPi + AMP + H+ + Dodecanoyl-ACP | cytosol | 6.2.1.20 | CCY78531.1 or CCY77038.1 or CCY76148.1 or CCY77034.1 | -
acyl-[acyl-carrier-protein] synthetase  (n-C14:1) | ATP + ACP + tetradecenoate -> PPi + AMP + 2 H+ + Tetradecenoyl-ACP | cytosol | 6.2.1.20 | CCY78531.1 or CCY77038.1 or CCY76148.1 or CCY77034.1 | -
glycerol-3-phosphate acyltransferase (C14:1) | Tetradecenoyl-ACP + 2 H+ + Glycerol-3-phosphate -> ACP + 1-tetradec-7-enoyl-sn-glycerol 3-phosphate | cytosol | 2.3.1.15 | CCY78531.1 or CCY77038.1 or CCY76148.1 or CCY77034.1 | -
Lysophospholipase L1 (2-acylglycerophosphotidate, n-C14:1) (periplasm) | 1-tetradec-7-enoyl-sn-glycerol 3-phosphate + H2O -> tetradecenoate + 2 H+ + Glycerol-3-phosphate | cytosol | 3.1.1.5 | CCY75810.1 | -
Phosphatidylglycerol synthase (n-C18:0) | Glycerol-3-phosphate + CDP-1,2-dioctadecanoylglycerol <-> Phosphatidylglycerophosphate dioctadecanoyl + CMP | cytosol | 2.7.8.5 | CCY78360.1 | -
phosphatidylglycerol phosphate phosphatase (n-C18:0) | H2O + Phosphatidylglycerophosphate dioctadecanoyl -> Phosphate + H+ + Phosphatidylglycerol dioctadecanoyl | cytosol | 3.1.3.27 | - | -
stearoyl-cardiolipin synthase | 2 Phosphatidylglycerol dioctadecanoyl -> Glycerol + Stearoylcardiolipin (B. subtilis) | cytosol | - | - | -
Lysophospholipase L2 (2-acylglycerophosphotidate, n-C16:0) | 2-hexadecanoyl-sn-glycerol 3-phosphate + H2O <-> 2 H+ + Glycerol-3-phosphate + Palmitate | cytosol | 3.1.1.5 | CCY75810.1 | -
Phosphatidylglycerol synthase (n-C14:1) | Glycerol-3-phosphate + CDP-1,2-ditetradec-7-enoylglycerol <-> Phosphatidylglycerophosphate ditetradec-7-enoyl + CMP | cytosol | 2.7.8.5 | CCY78360.1 | -
Lysophospholipase L2 (2-acylglycerophosphotidate, n-C14:0) | 2-tetradecanoyl-sn-glycerol 3-phosphate + H2O <-> 2 H+ + Glycerol-3-phosphate + Myristic acid | cytosol | 3.1.1.5 | CCY75810.1 | -
Glycerophosphodiester phosphodiesterase (Glycerophosphoserine) | Glycerophosphoserine + H2O <-> L-Serine + H+ + Glycerol-3-phosphate | cytosol | 3.1.4.46 | CCY78008.1 | -
Phosphatidylserine syntase (n-C18:0) | L-Serine + CDP-1,2-dioctadecanoylglycerol -> CMP + 2 H+ + phosphatidylserine dioctadecanoyl | cytosol | 2.7.8.8 | - | -
Phosphatidylserine decarboxylase (n-C18:0) | phosphatidylserine dioctadecanoyl + 2 H+ -> CO2 + phosphatidylethanolamine dioctadecanoyl | cytosol | 4.1.1.65 | - | -
anteisoheptadecanoyl-CDPdiacylglycerol:sn-glycerol-3-phosphate 3-phosphatidyltransferase | Glycerol-3-phosphate + CDP-1,2-dianteisoheptadecanoylglycerol <-> Dianteisoheptadecanoylphosphatidylglycerophosphate + CMP | cytosol | 2.7.8.5 | CCY78360.1 | -
Phosphatidylglycerol synthase (n-C14:0) | CDP-1,2-ditetradecanoylglycerol + Glycerol-3-phosphate <-> Phosphatidylglycerophosphate ditetradecanoyl + CMP | cytosol | 2.7.8.5 | CCY78360.1 | -
isoheptadecanoyl-CDPdiacylglycerol:sn-glycerol-3-phosphate 3-phosphatidyltransferase | CDP-1,2-diisoheptadecanoylglycerol + Glycerol-3-phosphate <-> Diisoheptadecanoylphosphatidylglycerophosphate + CMP | cytosol | 2.7.8.5 | CCY78360.1 | -
glycerol-3-phosphate acyltransferase (C16:0) | Palmitoyl-ACP + 2 H+ + Glycerol-3-phosphate -> ACP + 1-hexadecanoyl-sn-glycerol 3-phosphate | cytosol | 2.3.1.15 | CCY78531.1 or CCY77038.1 or CCY76148.1 or CCY77034.1 | -
Lysophospholipase L1 (2-acylglycerophosphotidate, n-C16:1) (periplasm) | 1-hexadec-9-enoyl-sn-glycerol 3-phosphate + H2O <-> 2 H+ + Glycerol-3-phosphate + hexadecenoate | cytosol | 3.1.1.5 | CCY75810.1 | -
isotetradecanoyl-CDPdiacylglycerol:sn-glycerol-3-phosphate 3-phosphatidyltransferase | Glycerol-3-phosphate + CDP-1,2-diisotetradecanoylglycerol <-> Diisotetradecanoylphosphatidylglycerophosphate + CMP | cytosol | 2.7.8.5 | CCY78360.1 | -
Lysophospholipase L1 (2-acylglycerophosphotidate, n-C14:0) (periplasm) | H2O + 1-tetradecanoyl-sn-glycerol 3-phosphate <-> H+ + Glycerol-3-phosphate + Myristic acid | cytosol | 3.1.1.5 | CCY75810.1 | -
Phosphatidylglycerol synthase (n-C12:0) | Glycerol-3-phosphate + CDP-1,2-didodecanoylglycerol <-> Phosphatidylglycerophosphate didodecanoyl + CMP | cytosol | 2.7.8.5 | CCY78360.1 | -
Phosphatidylglycerol synthase (n-C16:1) | Glycerol-3-phosphate + CDP-1,2-dihexadec-9-enoylglycerol <-> Phosphatidylglycerophosphate dihexadec-9-enoyl + CMP | cytosol | 2.7.8.5 | CCY78360.1 | -
Lysophospholipase L2 (2-acylglycerophosphoethanolamine, n-C14:0) | 2-Acyl-sn-glycero-3-phosphoethanolamine tetradecanoyl + H2O <-> Myristic acid + H+ + Glycerophosphoethanolamine | cytosol | 3.1.1.5 | CCY75810.1 | -
Lysophospholipase L2 (2-acylglycerophosphoethanolamine, n-C18:1) | 2-Acyl-sn-glycero-3-phosphoethanolamine octadec-11-enoyl + H2O <-> H+ + Glycerophosphoethanolamine + octadecenoate | cytosol | 3.1.1.5 | CCY75810.1 | -
Lysophospholipase L2 (2-acylglycerophosphoethanolamine, n-C18:0) | 2-Acyl-sn-glycero-3-phosphoethanolamine (n-C18:0) + H2O <-> H+ + Glycerophosphoethanolamine + ocdca | cytosol | 3.1.1.5 | CCY75810.1 | -
Lysophospholipase L1 (2-acylglycerophosphoethanolamine, n-C14:0) (periplasm) | 1-Acyl-sn-glycero-3-phosphoethanolamine tetradecanoyl + H2O <-> H+ + Glycerophosphoethanolamine + Myristic acid | cytosol | 3.1.1.5 | CCY75810.1 | -
Lysophospholipase L1 (2-acylglycerophosphoethanolamine, n-C12:0) (periplasm) | 1-Acyl-sn-glycero-3-phosphoethanolamine dodecanoyl + H2O <-> H+ + Glycerophosphoethanolamine + ddca | cytosol | 3.1.1.5 | CCY75810.1 | -
Lysophospholipase L1 (2-acylglycerophosphoethanolamine, n-C16:0) (periplasm) | 1-Acyl-sn-glycero-3-phosphoethanolamine hexadecanoyl + H2O <-> H+ + Palmitate + Glycerophosphoethanolamine | cytosol | 3.1.1.5 | CCY75810.1 | -
Lysophospholipase L1 (2-acylglycerophosphoglycerol, n-C16:0) (periplasm) | 1-Acyl-sn-glycero-3-phosphoglycerol hexadecanoyl + H2O <-> H+ + Palmitate + Glycerophosphoglycerol | cytosol | 3.1.1.5 | CCY75810.1 | -
Lysophospholipase L2 (2-acylglycerophosphoglycerol, n-C16:0) | 2-Acyl-sn-glycero-3-phosphoglycerol hexadecanoyl + H2O <-> H+ + Palmitate + Glycerophosphoglycerol | cytosol | 3.1.1.5 | CCY75810.1 | -
Glycerophosphodiester phosphodiesterase (Glycerophosphoglycerol) | Glycerophosphoglycerol + H2O -> Glycerol + H+ + Glycerol-3-phosphate | cytosol | 3.1.4.46 | CCY78008.1 | -
Lysophospholipase L1 (2-acylglycerophosphoglycerol, n-C16:1) (periplasm) | 1-Acyl-sn-glycero-3-phosphoglycerol hexadec-9-enoyl + H2O <-> H+ + Glycerophosphoglycerol + hexadecenoate | cytosol | 3.1.1.5 | CCY75810.1 | -
Lysophospholipase L2 (2-acylglycerophosphoglycerol, n-C12:0) | 2-Acyl-sn-glycero-3-phosphoglycerol dodecanoyl + H2O <-> H+ + ddca + Glycerophosphoglycerol | cytosol | 3.1.1.5 | CCY75810.1 | -
Lysophospholipase L1 (2-acylglycerophosphoglycerol, n-C12:0) (periplasm) | 1-Acyl-sn-glycero-3-phosphoglycerol dodecanoyl + H2O <-> H+ + ddca + Glycerophosphoglycerol | cytosol | 3.1.1.5 | CCY75810.1 | -
Lysophospholipase L1 (2-acylglycerophosphoglycerol, n-C18:0) (periplasm) | 1-Acyl-sn-glycero-3-phosphoglycerol octadecanoyl + H2O <-> H+ + ocdca + Glycerophosphoglycerol | cytosol | 3.1.1.5 | CCY75810.1 | -
Lysophospholipase L2 (2-acylglycerophosphoglycerol, n-C18:0) | 2-Acyl-sn-glycero-3-phosphoglycerol octadecanoyl + H2O <-> H+ + ocdca + Glycerophosphoglycerol | cytosol | 3.1.1.5 | CCY75810.1 | -
Lysophospholipase L1 (2-acylglycerophosphoglycerol, n-C14:1) (periplasm) | 1-Acyl-sn-glycero-3-phosphoglycerol tetradec-7-enoyl + H2O <-> H+ + Glycerophosphoglycerol + tetradecenoate | cytosol | 3.1.1.5 | CCY75810.1 | -
Lysophospholipase L2 (2-acylglycerophosphoglycerol, n-C14:0) | 2-Acyl-sn-glycero-3-phosphoglycerol tetradecanoyl + H2O <-> H+ + Glycerophosphoglycerol + Myristic acid | cytosol | 3.1.1.5 | CCY75810.1 | -
Lysophospholipase L2 (2-acylglycerophosphoglycerol, n-C18:1) | 2-Acyl-sn-glycero-3-phosphoglycerol octadec-11-enoyl + H2O <-> H+ + Glycerophosphoglycerol + octadecenoate | cytosol | 3.1.1.5 | CCY75810.1 | -
Lysophospholipase L1 (2-acylglycerophosphoglycerol, n-C14:0) (periplasm) | 1-Acyl-sn-glycero-3-phosphoglycerol tetradecanoyl + H2O <-> H+ + Glycerophosphoglycerol + Myristic acid | cytosol | 3.1.1.5 | CCY75810.1 | -
Lysophospholipase L1 (2-acylglycerophosphoglycerol, n-C18:1) (periplasm) | 1-Acyl-sn-glycero-3-phosphoglycerol octadec-11-enoyl + H2O <-> H+ + Glycerophosphoglycerol + octadecenoate | cytosol | 3.1.1.5 | CCY75810.1 | -
Lysophospholipase L2 (2-acylglycerophosphoglycerol, n-C16:1) | 2-Acyl-sn-glycero-3-phosphoglycerol hexadec-9-enoyl + H2O <-> H+ + Glycerophosphoglycerol + hexadecenoate | cytosol | 3.1.1.5 | CCY75810.1 | -
fatty-acid--CoA ligase (hexadecenoate), peroxisomal | ATP + CoA + hexadecenoate -> Hexadecenoyl-CoA + PPi + AMP | cytosol | - | CCY77037.1 or CCY78440.1 | -
Lysophospholipase L2 (2-acylglycerophosphoethanolamine, n-C16:1) | 2-Acyl-sn-glycero-3-phosphoethanolamine hexadec-9-enoyl + H2O <-> H+ + Glycerophosphoethanolamine + hexadecenoate | cytosol | 3.1.1.5 | CCY75810.1 | -
Lysophospholipase L1 (2-acylglycerophosphoethanolamine, n-C14:1) (periplasm) | 1-Acyl-sn-glycero-3-phosphoethanolamine tetradec-7-enoyl + H2O <-> H+ + Glycerophosphoethanolamine + tetradecenoate | cytosol | 3.1.1.5 | CCY75810.1 | -
fatty-acid--CoA ligase (octadecenoate) | ATP + CoA + octadecenoate -> Octadecenoyl-CoA + PPi + AMP | cytosol | - | CCY77037.1 or CCY78440.1 | -